Galactose metabolism in Eubacterium dolichum DSM 3991
Subsystem of EMBL GEMs Eubacterium dolichum DSM 3991, a genome-scale metabolic model of Eubacterium dolichum DSM 3991. It holds 3 reactions.
The model file names no subsystems; reactions are grouped by the subsystem or pathway that their identifiers have in BiGG, VMH, KEGG or MetaCyc, so a group may be only a fragment of its pathway.

1. Galactose 1 phosphate uridylyltransferase, EC 2.7.7.64
   Alpha-D-Galactose 1-phosphate + H+ + UTP ⇌ Diphosphate + UDPgalactose  (cytosol)

2. Beta-glucuronidase (tryptophanyl)
   H2O + Tryptophanyl-beta-D-glucuronide → D-Glucuronate + H+ + L-Tryptophan  (cytosol)

3. Glucuronosyltransferase (tryptophanyl)
   L-Tryptophan + UDP-D-glucuronate ⇌ UDP + Tryptophanyl-beta-D-glucuronide  (cytosol)